One subsystem of List of metabolite (bioasp/meneco), a genome-scale metabolic model of an organism or community that the file does not name: 3 reactions.
The model file names no subsystems; reactions are grouped by the subsystem or pathway that their identifiers have in BiGG, VMH, KEGG or MetaCyc, so a group may be only a fragment of its pathway.

1. ATP:L-glutamate 5-phosphotransferase
   ATP + L-Glutamate -> ADP + L-Glutamyl 5-phosphate  (COO)

2. L-Glutamate-5-semialdehyde:NADP+ 5-oxidoreductase (phosphorylationg)
   H+ + NADPH + L-Glutamyl 5-phosphate -> Phosphate + NADP + L-Glutamate5-semialdehyde  (COO)

3. L-Glutamate:NAD+ oxidoreductase (deaminating)
   H2O + L-Glutamate + |NAD-P-OR-NOP| <-> H+ + 2-KETOGLUTARATE + NH3 + |NADH-P-OR-NOP|  (COO)

Subsystem: L-ornithine biosynthesis II